Taurine and hypotaurine metabolism - Listeria monocytogenes SLCC7179 (serotype 3a)
KEGG pathway lmos00430
Organism: Listeria monocytogenes SLCC7179 (serotype 3a) (Prokaryotes > Bacteria > Bacilli > Listeria)
Projected from a reference pathway through KEGG orthologs, so not all of it need apply to this organism.
Class: Metabolism > Metabolism of other amino acids

## Phosphate acetyltransferase-acetate kinase pathway, acetyl-CoA => acetate (module M00579, complete in this genome)
1) Acetyl-CoA <=> Acetyl phosphate. Acetyl-CoA + Orthophosphate <=> CoA + Acetyl phosphate (R00230, EC 2.3.1.8). Catalysed by phosphate acetyltransferase: pta (LMOSLCC7179_2078).
2) Acetyl phosphate <=> Acetate. ATP + Acetate <=> ADP + Acetyl phosphate (R00315, EC 2.7.2.1). Catalysed by acetate kinase: ackA-1 (LMOSLCC7179_1135), ackA-2 (LMOSLCC7179_1555).

## Further reactions
  L-Cysteate => Taurine. L-Cysteate <=> Taurine + CO2 (R01682, EC 4.1.1.15). Catalysed by glutamate decarboxylase: gadG (LMOSLCC7179_2278), gadB (LMOSLCC7179_2345).
  L-Alanine <=> Pyruvate. L-Alanine + NAD+ + H2O <=> Pyruvate + Ammonia + NADH + H+ (R00396, EC 1.4.1.1). Catalysed by alanine dehydrogenase: ald (LMOSLCC7179_1553).
  3-Sulfino-L-alanine => Hypotaurine. 3-Sulfino-L-alanine <=> Hypotaurine + CO2 (R02466, EC 4.1.1.15). Catalysed by glutamate decarboxylase: gadG, gadB.

## Modules complete in this genome
  Phosphate acetyltransferase-acetate kinase pathway, acetyl-CoA => acetate (M00579)
